Path2Models BMID000000141428: Cysteine and methionine metabolism
Organism: Bordetella pertussis (strain Tohama I / ATCC BAA-589 / NCTC 13251)
31 reactions and 33 genes.
The model assigns no subsystems; reactions are grouped by the KEGG pathway of their KEGG reaction, so a group may be only a fragment of its pathway. Arrows are two-way because the pipeline did not curate directions.

1. ATP:L-aspartate 4-phosphotransferase, EC 2.7.2.4
   ATP + L-aspartate(1-) <=> 4-phosphonato-L-aspartic acid(2-) + ADP  (intracellular)
   Genes: BP1913 or MetaCyc_BP1913_MONOMER
   KEGG R00480

2. L-Aspartate-4-semialdehyde:NADP+ oxidoreductase (phosphorylating), EC 1.2.1.11
   H(+) + 4-phosphonato-L-aspartic acid(2-) + NADPH <=> L-aspartate 4-semialdehyde + NADP(+) + phosphate  (intracellular)
   Genes: BP1484 or MetaCyc_BP1484_MONOMER
   KEGG R02291

3. L-Homoserine:NAD+ oxidoreductase, EC 1.1.1.3
   H(+) + NADH(2-) + L-aspartate 4-semialdehyde <=> L-homoserine zwitterion + NAD(+)  (intracellular)
   Genes: BP2784
   KEGG R01773

4. L-homoserine:NADP+ oxidoreductase, EC 1.1.1.3
   H(+) + L-aspartate 4-semialdehyde + NADPH <=> L-homoserine zwitterion + NADP(+)  (intracellular)
   Genes: BP2784 or MetaCyc_BP2784_MONOMER
   KEGG R01775

5. Acetyl-CoA:L-homoserine O-acetyltransferase, EC 2.3.1.31
   CoA + O-acetyl-L-homoserine zwitterion <=> acetyl-CoA(4-) + L-homoserine zwitterion  (intracellular)
   Genes: BP0047 or MetaCyc_BP0047_MONOMER
   KEGG R01776

6. acetyl-CoA:L-serine O-acetyltransferase, EC 2.3.1.30
   CoA + O-acetyl-L-serine zwitterion <=> acetyl-CoA(4-) + L-serine  (intracellular)
   Genes: BP1972 or MetaCyc_BP1972_MONOMER
   KEGG R00586

7. L-Serine hydro-lyase, EC 4.3.1.17
   2-aminoacrylic acid + H2O <=> L-serine  (intracellular)
   Genes: BP1258
   KEGG R00590

8. 3-Mercaptolactate:NAD+ oxidoreductase, EC 1.1.1.27
   H(+) + NADH(2-) + 3-mercaptopyruvate <=> NAD(+) + 3-Mercaptolactate  (intracellular)
   Genes: BP0379
   KEGG R03104

9. L-cystathionine L-homocysteine-lyase (deaminating; pyruvate-forming), EC 4.4.1.8
   H2O + L-cystathionine dizwitterion <=> homocysteine zwitterion + NH4(+) + pyruvate  (intracellular)
   Genes: BP0112 or BP0815 or MetaCyc_BP0815_MONOMER or MetaCyc_BP0112_MONOMER
   KEGG R01286

10. 5-Methyltetrahydrofolate:L-homocysteine S-methyltransferase, EC 2.1.1.13, 2.1.1.14
   L-methionine zwitterion + (6S)-5,6,7,8-tetrahydrofolate <=> homocysteine zwitterion + 5-methyltetrahydrofolate(2-)  (intracellular)
   Genes: BP3594 or BP2543 or MetaCyc_BP3594_MONOMER
   KEGG R00946

11. 5-Methyltetrahydropteroyltri-L-glutamate:L-homocysteine S-methyltransferase, EC 2.1.1.14
   homocysteine zwitterion + 5-methyltetrahydropteroyltri-L-glutamate(4-) <=> tetrahydropteroyltri-L-glutamate(4-) + L-methionine zwitterion  (intracellular)
   Genes: BP2543 or BP3594 or MetaCyc_BP2543_MONOMER
   KEGG R04405

12. R07396, EC 2.6.1.2, 2.6.1.42, 2.6.1.5, 2.6.1.57, 2.6.1.6, 2.6.1.73
   4-methylthio-2-oxobutanoate + L-glutamate <=> 2-oxoglutarate + L-methionine zwitterion  (intracellular)
   Genes: BP1795 or BP2858
   KEGG R07396

13. L-cysteate:2-oxoglutarate aminotransferase, EC 2.6.1.1
   2-oxoglutarate + L-cysteate(1-) <=> 3-sulfonatopyruvate(2-) + L-glutamate  (intracellular)
   Genes: BP1185
   KEGG R02433

14. 3-sulfino-L-alanine:2-oxoglutarate aminotransferase, EC 2.6.1.-, 2.6.1.1
   2-oxoglutarate + 3-sulfino-L-alanine <=> 3-sulfinyl-pyruvate + L-glutamate  (intracellular)
   Genes: BP1185 or MetaCyc_BP1185_MONOMER
   KEGG R02619

15. L-Cysteine:2-oxoglutarate aminotransferase, EC 2.6.1.1, 2.6.1.3
   2-oxoglutarate + L-cysteine zwitterion <=> 3-mercaptopyruvate + L-glutamate  (intracellular)
   Genes: BP1185
   KEGG R00895

16. 3-Mercaptopyruvate:cyanide sulfurtransferase, EC 2.8.1.2
   pyruvate + trioxidosulfanidosulfate(1-) <=> 3-mercaptopyruvate + HSO(3)(-)  (intracellular)
   Genes: BP2280
   KEGG R03105

17. L-cysteine:2-oxoglutarate aminotransferase, EC 2.6.1.1
   2-oxoglutarate + L-cysteine zwitterion <=> 3-mercaptopyruvate + glutamate(1-)  (intracellular)
   Genes: BP1185
   KEGG R00896

18. ATP:L-methionine S-adenosyltransferase, EC 2.5.1.6
   H2O + ATP + L-methionine zwitterion <=> diphosphate(3-) + S-adenosyl-L-methionine + phosphate  (intracellular)
   Genes: BP3071 or MetaCyc_BP3071_MONOMER
   KEGG R00177

19. S-Adenosyl-L-methionine:L-homocysteine S-methyltransferase, EC 2.1.1.-, 2.1.1.10
   H(+) + S-adenosyl-L-homocysteine + L-methionine zwitterion <=> homocysteine zwitterion + S-adenosyl-L-methionine  (intracellular)
   Genes: BP2543 or BP3594
   KEGG R00650

20. S-Adenosyl-L-homocysteine hydrolase, EC 3.3.1.1
   S-adenosyl-L-homocysteine + H2O <=> homocysteine zwitterion + adenosine  (intracellular)
   Genes: BP3068 or MetaCyc_BP3068_MONOMER
   KEGG R00192

21. Trimethylaminoacetate:L-homosysteine S-methyltransferase, EC 2.1.1.5
   homocysteine zwitterion + betaine <=> N,N-dimethylglycine zwitterion + L-methionine zwitterion  (intracellular)
   Genes: BP2543 or BP3594
   KEGG R02821

22. L-Methionine:oxygen oxidoreductase (deaminating), EC 1.4.3.2
   H2O + dioxygen + L-methionine zwitterion <=> NH4(+) + hydrogen peroxide + 4-methylthio-2-oxobutanoate  (intracellular)
   Genes: BP1795 or BP2858
   KEGG R00648

23. L-Cystine L-Cysteine-lyase (deaminating), EC 4.4.1.1, 4.4.1.8
   H2O + L-cystine zwitterion <=> NH4(+) + pyruvate + 3-disulfanyl-L-alanine zwitterion  (intracellular)
   Genes: BP0112 or BP0815
   KEGG R02408

24. L-Cysteine hydrogen-sulfide-lyase (deaminating; pyruvate-forming), EC 4.1.99.1, 4.4.1.1, 4.4.1.8
   H2O + L-cysteine zwitterion <=> H(+) + NH4(+) + pyruvate + hydrogen sulfide  (intracellular)
   Genes: BP0112 or BP0815
   KEGG R00782

25. O3-acetyl-L-serine:hydrogen-sulfide 2-amino-2-carboxyethyltransferase, EC 2.5.1.47, 2.5.1.49, 2.5.1.65, 4.2.99.8
   acetate + L-cysteine zwitterion <=> O-acetyl-L-serine zwitterion + hydrogen sulfide  (intracellular)
   Genes: BP0958 or MetaCyc_BP0958_MONOMER
   KEGG R00897

26. O3-Acetyl-L-serine acetate-lyase (adding hydrogen sulfide), EC 2.5.1.47, 2.5.1.48
   H(+) + S-sulfo-L-cysteine + acetate <=> trioxidosulfanidosulfate(1-) + O-acetyl-L-serine zwitterion  (intracellular)
   Genes: BP0958 or MetaCyc_BP0958_MONOMER
   KEGG R03132

27. O-acetyl-L-homoserine:hydrogen sulfide S-(3-amino-3-carboxypropyl)transferase, EC 2.5.1.49, 4.2.99.10, 4.2.99.8
   O-acetyl-L-homoserine zwitterion + hydrogen sulfide <=> homocysteine zwitterion + acetate  (intracellular)
   Genes: MetaCyc_BP3528_MONOMER
   KEGG R01287

28. S-(5-deoxy-D-ribos-5-yl)-L-homocysteine homocysteine-lyase [(4S)-4,5-dihydroxypentan-2,3-dione-forming], EC 4.4.1.21
   homocysteine zwitterion + (S)-4,5-dihydroxypentane-2,3-dione <=> S-(5-deoxy-D-ribos-5-yl)-L-homocysteine zwitterion  (intracellular)
   KEGG R01291

29. S-Adenosyl-L-homocysteine homocysteinylribohydrolase, EC 3.2.2.9
   adenine + S-(5-deoxy-D-ribos-5-yl)-L-homocysteine zwitterion <=> S-adenosyl-L-homocysteine + H2O  (intracellular)
   KEGG R00194

30. N-Formyl-L-methionine amidohydrolase, EC 3.5.1.31
   H2O + N-formyl-L-methioninate <=> formate + L-methionine zwitterion  (intracellular)
   Genes: MetaCyc_BP0552_MONOMER
   KEGG R00653

31. O-Succinyl-L-homoserine succinate-lyase (adding cysteine), EC 2.5.1.48, 4.2.99.9
   H(+) + succinate(2-) + L-cystathionine dizwitterion <=> L-cysteine zwitterion + O-succinyl-L-homoserinate(1-)  (intracellular)
   Genes: MetaCyc_BP0112_MONOMER
   KEGG R03260